Gut microbiome atlas model msp_0379: Phosphonate and phosphinate metabolism
Organism: Merdimonas faecis (metagenomic species pangenome msp_0379)
3 reactions.
The model file names no subsystems; reactions are grouped by the subsystem or pathway that their identifiers have in BiGG, VMH, KEGG or MetaCyc, so a group may be only a fragment of its pathway.

1. (2-Aminoethyl)phosphonate:pyruvate aminotransferase, EC 2.6.1.37
   Pyruvate + Ciliatine <-> L-Alanine + Phosphonoacetaldehyde  (cytosol)

2. 2-Phosphonoacetaldehyde phosphonohydrolase, EC 3.11.1.1
   H2O + Phosphonoacetaldehyde -> Phosphate + Acetaldehyde  (cytosol)

3. acetyl-CoA:demethylphosphinothricin N-acetyltransferase, EC 2.3.1.-, 2.3.1.183
   Acetyl-CoA + Demethylphosphinothricin <-> CoA + N-Adpt  (cytosol)